Histidine metabolism in Escherichia coli KTE184
Subsystem of AGORA2 Escherichia coli KTE184, a genome-scale metabolic model of Escherichia coli KTE184, version 2.01. It holds 16 reactions and 19 genes.

reaction | equation | compartment | EC | gene rule | PMID
ATP phosphoribosyltransferase | ATP + 5-Phospho-alpha-D-ribose 1-diphosphate → Diphosphate + 1-(5-Phosphoribosyl)-ATP | cytosol | 2.4.2.17 | 1181730.3.3482_1.peg | -
phosphoribosyl-ATP pyrophosphatase | H2O + 1-(5-Phosphoribosyl)-ATP → H+ + Diphosphate + 1-(5-Phosphoribosyl)-AMP | cytosol | 3.6.1.31 | 1181730.3.3489_5_4.peg | -
phosphoribosyl-AMP cyclohydrolase | H2O + 1-(5-Phosphoribosyl)-AMP → 1-(5-Phosphoribosyl)-5-[(5-phosphoribosylamino)methylideneamino]imidazole-4-carboxamide | cytosol | 3.5.4.19 | 1181730.3.3489_5_4.peg | -
1-(5-phosphoribosyl)-5-[(5-phosphoribosylamino)methylideneamino)imidazole-4-carboxamide isomerase | 1-(5-Phosphoribosyl)-5-[(5-phosphoribosylamino)methylideneamino]imidazole-4-carboxamide ⇌ 5-[(5-phospho-1-deoxyribulos-1-ylamino)methylideneamino]-1-(5-phosphoribosyl)imidazole-4-carboxamide | cytosol | 5.3.1.16 | 1181730.3.3487_6.peg | -
Imidazole-glycerol-3-phosphate synthase | L-glutamine + 5-[(5-phospho-1-deoxyribulos-1-ylamino)methylideneamino]-1-(5-phosphoribosyl)imidazole-4-carboxamide → 5-Amino-1-(5-Phospho-D-ribosyl)imidazole-4-carboxamide + D-erythro-1-(Imidazol-4-yl)glycerol 3-phosphate + L-glutamate + H+ | cytosol | 2.4.2.- | 1181730.3.3486_7.peg | -
imidazoleglycerol-phosphate dehydratase | D-erythro-1-(Imidazol-4-yl)glycerol 3-phosphate → H2O + 3-(Imidazol-4-yl)-2-oxopropyl phosphate | cytosol | 4.2.1.19 | 1181730.3.3485_11_8.peg | -
Histidinol-phosphate aminotransferase (EC 2.6.1.9) | 2-Oxoglutarate + L-Histidinol phosphate ⇌ L-glutamate + 3-(Imidazol-4-yl)-2-oxopropyl phosphate | cytosol | 2.6.1.9 | 1181730.3.3484_9.peg | -
formimidoylglutamase | N-Formimidoyl-L-glutamate + H2O + H+ → Formamide + L-glutamate | cytosol | 3.5.3.8 | A13E_RS18750 | -
histidinol-phosphatase | H2O + L-Histidinol phosphate → L-Histidinol + phosphate | cytosol | 3.1.3.15 | 1181730.3.3485_11_8.peg | -
histidinol dehydrogenase | H2O + L-Histidinol + 2 NAD+ → 3 H+ + L-histidine + 2 NADH | cytosol | 1.1.1.23 | 1181730.3.3483_15.peg | -
Histidine Decarboxylase | H+ + L-histidine → CO2 + Histamine | cytosol | 4.1.1.22, 4.1.1.28 | WP_001005579.1 or A13E_RS19010 | -
L-histidinol:NAD+ oxidoreductase | L-Histidinol + NAD+ ⇌ H+ + L-Histidinal + NADH | cytosol | - | (WP_001593467.1 or A13E_RS06580) or (A13E_RS06580 or WP_001593467.1) | -
L-histidinal:NAD+ oxidoreductase | H2O + L-Histidinal + NAD+ → 2 H+ + L-histidine + NADH | cytosol | - | (WP_001593467.1 or A13E_RS06580) or (WP_001593467.1 or A13E_RS06580) | -
Imidazole Acetaldeyde Dehydrogenase | H2O + imidazole-4-acetaldehyde + NAD+ → 2 H+ + imidazol-4-ylacetate + NADH | cytosol | 1.2.1.3 | WP_000138621.1 or WP_000183978.1 or WP_000153502.1 or WP_000115948.1 or WP_001075690.1 | -
iad[c] amidohydrolase | H2O + Indole-3-acetamide → indole-3-acetate + Ammonium | cytosol | 3.5.1.4 | A13E_RS15715 | -
N-Formyl-L-aspartate amidohydrolase | H2O + N-Formyl-L-aspartate ⇌ L-aspartate + Formate | cytosol | - | A13E_RS08115 | -

Genes: 1181730.3.3482_1.peg, A13E_RS18750, WP_001005579.1, A13E_RS19010, 1181730.3.3483_15.peg, WP_001593467.1, A13E_RS06580, 1181730.3.3485_11_8.peg, 1181730.3.3484_9.peg, 1181730.3.3486_7.peg, WP_000138621.1, WP_000183978.1, WP_000153502.1, WP_000115948.1, WP_001075690.1, A13E_RS15715, A13E_RS08115, 1181730.3.3489_5_4.peg, 1181730.3.3487_6.peg